1262756.0 (lanl/friendlyNets): Lysine biosynthesis
Organism: Blautia sp. CAG:257
15 reactions and 10 genes.
The model file names no subsystems; reactions are grouped by the subsystem or pathway that their identifiers have in BiGG, VMH, KEGG or MetaCyc, so a group may be only a fragment of its pathway.

- Pyruvate + L-Aspartate4-semialdehyde <-> (2S,4S)-4-Hydroxy-2,3,4,5-tetrahydrodipicolinate + H2O + H+ in the cytosol. L-aspartate-4-semialdehyde hydro-lyase [adding pyruvate and cyclizing; (2S,4S)-4-hydroxy-2,3,4,5-tetrahydrodipicolinate-forming] (EC 4.3.3.7), encoded by CDA05498.1 or CDA06065.1.
- H2O + NADP + tetrahydrodipicolinate <-> NADPH + H+ + (2S,4S)-4-Hydroxy-2,3,4,5-tetrahydrodipicolinate in the cytosol. 2,3,4,5-tetrahydrodipicolinate:NADP+ 4-oxidoreductase, encoded by CDA06064.1.
- H2O + NAD + tetrahydrodipicolinate <-> NADH + H+ + (2S,4S)-4-Hydroxy-2,3,4,5-tetrahydrodipicolinate in the cytosol. 2,3,4,5-tetrahydrodipicolinate:NAD+ 4-oxidoreductase (EC 1.17.1.8), encoded by CDA06064.1.
- LL-2,6-Diaminopimelate <-> meso-2,6-Diaminopimelate in the cytosol. LL-2,6-Diaminoheptanedioate 2-epimerase (EC 5.1.1.7), encoded by CDA04995.1.
- UDP-N-acetylmuramoyl-L-alanyl-D-glutamate + ATP + meso-2,6-Diaminopimelate -> UDP-N-acetylmuramoyl-L-alanyl-D-gamma-glutamyl-meso-2-6-diaminopimelate + ADP + Phosphate + H+ in the cytosol. UDP-N-acetylmuramoyl-L-alanyl-D-glutamate:(L)-meso-2,6-diaminoheptanedioate gamma-ligase (ADP-forming) (EC 6.3.2.13), encoded by CDA05575.1.
- ATP + Ala-Ala + UDP-N-acetylmuramoyl-L-alanyl-D-gamma-glutamyl-meso-2-6-diaminopimelate -> ADP + Phosphate + H+ + UDP-N-acetylmuramoyl-L-alanyl-D-glutamyl-6-carboxy-L-lysyl-D-alanyl- D-alanine in the cytosol. UDP-N-acetylmuramoyl-L-alanyl-D-glutamyl-meso-2,6-diaminoheptanedioate:D-alanyl-D-alanine ligase(ADP-forming) (EC 6.3.2.10, 6.3.2.15), encoded by CDA04795.1.
- H2O + NADP + meso-2,6-Diaminopimelate <-> L-2-Amino-6-oxopimelate + NADPH + NH3 + H+ in the cytosol. meso-2,6-diaminoheptanedioate:NADP+ oxidoreductase (deaminating) (EC 1.4.1.16), encoded by CDA05501.1.
- L-2-Amino-6-oxopimelate -> H2O + H+ + tetrahydrodipicolinate in the cytosol. rxn03012 (EC 3.5.99.-), no gene assigned.
- NADP + tetrahydrodipicolinate <-> NADPH + H+ + Dihydrodipicolinate in the cytosol. 2,3,4,5-Tetrahydrodipicolinate:NADP+ oxidoreductase (EC 1.3.1.26), encoded by CDA06064.1.
- H2O + Acetyl-CoA + tetrahydrodipicolinate -> CoA + L-2-Acetamido-6-oxopimelate in the cytosol. Acetyl-CoA:L-2,3,4,5-tetrahydrodipicolinate N2-acetyltransferase (EC 2.3.1.89), no gene assigned.
- L-2-Acetamido-6-oxopimelate + L-Glutamate -> N-acetyl-LL-2,6-diaminopimelate + 2-Oxoglutarate in the cytosol. Acetyl-L,L-diaminopimelate aminotransferase (EC 2.6.1.-), no gene assigned.
- N-Succinyl-L-2,6-diaminopimelate + 2-Oxoglutarate <-> N-Succinyl-L-2-amino-6-oxopimelate + L-Glutamate in the cytosol. N-Succinyl-L-2,6-diaminoheptanedioate:2-oxoglutarate amino-transferase (EC 2.6.1.17), encoded by CDA05323.1.
- 2-Oxoglutarate + LL-2,6-Diaminopimelate -> tetrahydrodipicolinate + H2O + L-Glutamate + H+ in the cytosol. LL-2,6-diaminoheptanedioate:2-oxoglutarate aminotransferase (EC 2.6.1.83), encoded by CDA05144.1.
- H2O + N-acetyl-LL-2,6-diaminopimelate -> Acetate + LL-2,6-Diaminopimelate in the cytosol. N6-Acetyl-LL-2,6-diaminoheptanedioate amidohydrolase (EC 3.5.1.47), no gene assigned.
- H+ + meso-2,6-Diaminopimelate -> CO2 + L-Lysine in the cytosol. meso-2,6-diaminoheptanedioate carboxy-lyase (L-lysine-forming) (EC 4.1.1.20), encoded by CDA04275.1.